Benzoate degradation in Escherichia fergusonii ATCC 35469
Subsystem of AGORA 1.03 Escherichia fergusonii ATCC 35469, a genome-scale metabolic model of Escherichia fergusonii ATCC 35469. It holds 10 reactions and 12 genes.

reaction | equation | compartment | EC | gene rule | PMID
2-Oxo-2,5-dihydrofuran-5-acetate delta3-delat2-isomerase | Muconolactone ⇌ 5-Oxo-4,5-dihydrofuran-2-acetate | cytosol | - | g.2499.peg.207 | -
3-oxoadipate enol-lactone hydrolase | 5-Oxo-4,5-dihydrofuran-2-acetate + H2O → 3-Oxoadipate + H+ | cytosol | 3.1.1.24 | g.2499.peg.913 | -
protocatechuate 3,4-dioxygenase | Protocatechuate + O2 ⇌ 3-Carboxy-cis,cis-muconate + 2 H+ | cytosol | - | g.2499.peg.687 or g.2499.peg.445 | -
2-Carboxy-2,5-dihydro-5-oxofuran-2-acetate lyase (decyclizing) | 2-Carboxy-2,5-dihydro-5-oxofuran-2-acetate ⇌ 3-Carboxy-cis,cis-muconate + H+ | cytosol | - | g.2499.peg.931 | -
benzoate 1,2-dioxygenase | benzoate + H+ + NADH + O2 → cis-1,2-dihydroxycyclohexa-3,5-diene-1-carboxylate + NAD+ | cytosol | 1.14.12.10 | g.2499.peg.682 or g.2499.peg.795 | -
1,2-dihydrodihydroxybenzoate dehydrogenase | cis-1,2-dihydroxycyclohexa-3,5-diene-1-carboxylate + NAD+ → Catechol + CO2 + H+ + NADH | cytosol | 1.3.1.25 | g.2499.peg.546 | -
catechol 1,2-dioxygenase | Catechol + O2 → cis,cis-Muconate + H+ | cytosol | 1.13.11.1 | g.2499.peg.907 or g.2499.peg.907 | -
muconate cycloisomerase | cis,cis-Muconate + H+ ⇌ mucolactone | cytosol | 5.5.1.1 | g.2499.peg.95 | -
Benzoate 1,2-dioxygenase, NADP | benzoate + H+ + NADPH + O2 → cis-1,2-dihydroxycyclohexa-3,5-diene-1-carboxylate + NADP+ | cytosol | - | g.2499.peg.682 or g.2499.peg.795 | -
4-carboxymuconolactone decarboxylase | 2-Carboxy-2,5-dihydro-5-oxofuran-2-acetate + H+ → 5-Oxo-4,5-dihydrofuran-2-acetate + CO2 | cytosol | 4.1.1.44 | g.2499.peg.97 or g.2499.peg.2606 | -

Genes: g.2499.peg.207, g.2499.peg.687, g.2499.peg.445, g.2499.peg.682, g.2499.peg.795, g.2499.peg.546, g.2499.peg.907, g.2499.peg.97, g.2499.peg.2606, g.2499.peg.95, g.2499.peg.913, g.2499.peg.931